One subsystem of ecoli_k12_genome (kshitijtandon/fisabio-gapseq-workshop), a genome-scale metabolic model of an organism or community that the file does not name: 3 reactions and 3 genes.

reaction | equation | compartment | EC | gene rule | PMID
L-Tryptophan:2-oxoglutarate aminotransferase | 2-Oxoglutarate + L-Tryptophan <=> L-Glutamate + Indolepyruvate | cytosol | 2.6.1.1, 2.6.1.57, 2.6.1.27 | NP_415448.1 or NP_418478.1 | -
5-Hydroxy-L-tryptophan:2-oxoglutarate aminotransferase | 2-Oxoglutarate + 5-Hydroxy-L-tryptophan <=> L-Glutamate + 5-Hydroxyindolepyruvate | cytosol | 2.6.1.1, 2.6.1.57, 2.6.1.27 | NP_415448.1 or NP_418478.1 | -
4-fumarylacetoacetate fumarylhydrolase | H2O + Fumarylacetoacetate => H+ + Fumarate + Acetoacetate | cytosol | 3.7.1.2 | NP_415698.1 | -

Genes: NP_415448.1, NP_418478.1, NP_415698.1

Subsystem: L-tyrosine degradation I